AGORA2 Yersinia pseudotuberculosis B 7194: Cholesterol metabolism
Organism: Yersinia pseudotuberculosis B 7194
5 reactions and 8 genes.

1. Dimethylallyltranstransferase (DMATT), EC 2.5.1.1
   Dimethylallyl diphosphate + Isopentenyl diphosphate => Geranyl diphosphate + Diphosphate  (cytosol)
   Genes: unknown gene and (WP_032466059.1 or QZ34_RS10995) and (ispA [WP_011191863.1] or QZ34_RS13280) and unknown gene

2. Geranyltranstransferase (GRTT), EC 2.5.1.10
   Geranyl diphosphate + Isopentenyl diphosphate => Farnesyl diphosphate + Diphosphate  (cytosol)
   Genes: ((QZ34_RS13280 or ispA [WP_011191863.1]) and unknown gene and (QZ34_RS10995 or WP_032466059.1) and unknown gene) or (ispA [WP_011191863.1] or QZ34_RS13280)

3. Farnesyltranstransferase (FRTT), EC 2.5.1.29
   Farnesyl diphosphate + Isopentenyl diphosphate => 2-trans,6-trans,10-trans-geranylgeranyl diphosphate(3-) + Diphosphate  (cytosol)
   Genes: WP_032466059.1 or QZ34_RS10995

4. Farnesyltranstransferase (Trans, Trans, Cis-Geranylgeranyl Diphosphate-Generating) (FT), EC 2.5.1.-
   Farnesyl diphosphate + Isopentenyl diphosphate => Diphosphate + trans,trans,cis-Geranylgeranyl diphosphate  (cytosol)
   Genes: QZ34_RS04325

5. Squalene epoxidase (nad[c]) (SQLE)
   H+ + NADH + O2 + squalene => (S)-2,3-epoxysqualene + H2O + NAD+  (cytosol)
   Genes: WP_002225327.1 or sodB [WP_012304026.1] or sodA [WP_002209614.1]